Cardiolipin Biosynthesis CL(i-15:0/i-15:0/i-24:0/25:0) (PW600141)

Organism: Bos taurus
Category: Metabolic
Propagated by homology from PW453109

Reactions among these elements
1. Dihydroxyacetone phosphate + NADH => Glycerol 3-phosphate + NAD; enzyme: Glycerol-3-phosphate dehydrogenase [NAD(+)], cytoplasmic (GPD1)
2. Isopentadecanoyl-CoA + Glycerol 3-phosphate => Coenzyme A + LysoPA(i-15:0/0:0); enzyme: Glycerol-3-phosphate acyltransferase

Proteins
Glycerol-3-phosphate dehydrogenase [NAD(+)], cytoplasmic (GPD1, Q5EA88); Glycerol-3-phosphate dehydrogenase [NAD(+)], cytoplasmic (GPD1, Q2HJE6); Phosphatidate cytidylyltransferase 2 (CDS2, A0JNC1); CDP-diacylglycerol--glycerol-3-phosphate 3-phosphatidyltransferase, mitochondrial (PGS1, Q2KJ28); Glycerol-3-phosphate acyltransferase; 1-Acyl-sn-glycerol-3-phosphate acyltransferase epsilon; Phosphatidylglycerophosphatase and protein-tyrosine phosphatase 1; Cardiolipin synthase

Genes in the diagram
GPAM, AGPAT4, PTPMT1, CRLS1

Metabolites
CDP-DG(i-15:0/i-15:0); Coenzyme A; Cytidine monophosphate; Cytidine triphosphate; Dihydroxyacetone phosphate; Glycerol 3-phosphate; Hydrogen Ion; Isopentadecanoyl-CoA; LysoPA(i-15:0/0:0); NAD; NADH; PA(i-15:0/i-15:0); PG(16:0/16:0); Phosphate; Pyrophosphate; Water

Summary
Cardiolipin (CL) is an important component of the inner mitochondrial membrane where it constitutes about 20% of the total lipid composition. It is essential for the optimal function of numerous enzymes that are involved in mitochondrial energy metabolism (Wikipedia). Cardiolipin biosynthesis occurs mainly in the mitochondria, but there also exists an alternative synthesis route for CDP-diacylglycerol that takes place in the endoplasmic reticulum. This second route may supplement this pathway. All membrane-localized enzymes are coloured dark green in the image. First, dihydroxyacetone phosphate (or glycerone phosphate) from glycolysis is used by the cytosolic enzyme glycerol-3-phosphate dehydrogenase [NAD(+)] to synthesize sn-glycerol 3-phosphate. Second, the mitochondrial outer membrane enzyme glycerol-3-phosphate acyltransferase esterifies an acyl-group to the sn-1 position of sn-glycerol 3-phosphate to form 1-acyl-sn-glycerol 3-phosphate (lysophosphatidic acid or LPA). Third, the enzyme 1-acyl-sn-glycerol-3-phosphate acyltransferase converts LPA into phosphatidic acid (PA or 1,2-diacyl-sn-glycerol 3-phosphate) by esterifying an acyl-group to the sn-2 position of the glycerol backbone. PA is then transferred to the inner mitochondrial membrane to continue cardiolipin synthesis. Fourth, magnesium-dependent phosphatidate cytidylyltransferase catalyzes the conversion of PA into CDP-diacylglycerol. Fifth, CDP-diacylglycerol--glycerol-3-phosphate 3-phosphatidyltransferase synthesizes phosphatidylglycerophosphate (PGP). Sixth, phosphatidylglycerophosphatase and protein-tyrosine phosphatase dephosphorylates PGP to form phosphatidylglycerol (PG). Last, cardiolipin synthase catalyzes the synthesis of cardiolipin by transferring a phosphatidyl group from a second CDP-diacylglycerol to PG. It requires a divalent metal cation cofactor.